FNED7-bin-5 (celawson87/reverseEcology): genome-scale metabolic model of an organism or community that the file does not name
File FNED7-bin-5.xml in the GitHub repository celawson87/reverseEcology.

The model has 546 reactions, 743 metabolites and 356 genes. Metabolites by compartment: cytosol 742, extracellular 1.
The model file names no subsystems; reactions are grouped by the subsystem or pathway that their identifiers have in BiGG, VMH, KEGG or MetaCyc, so a group may be only a fragment of its pathway.

Subsystems (reactions, genes):
- Reactions with no subsystem: 150, 85
- Purine metabolism: 23, 24
- Pyrimidine metabolism: 20, 26
- Glycine, serine and threonine metabolism: 18, 28
- Glycolysis / Gluconeogenesis: 15, 21
- Fatty acid biosynthesis: 15, 5
- Pantothenate and CoA biosynthesis: 12, 11
- Arginine and proline metabolism: 12, 18
- Folate biosynthesis: 11, 7
- Histidine metabolism: 11, 14
- Citrate cycle (TCA cycle): 10, 18
- Cysteine and methionine metabolism: 9, 11
- Terpenoid backbone biosynthesis: 9, 10
- Alanine, aspartate and glutamate metabolism: 9, 15
- Vitamin B6 metabolism: 9, 9
- Phenylalanine, tyrosine and tryptophan biosynthesis: 9, 12
- Valine, leucine and isoleucine biosynthesis: 9, 7
- Pentose phosphate pathway: 9, 12
- Valine, leucine and isoleucine degradation: 8, 6
- Tryptophan metabolism: 7, 4
- Naphthalene degradation: 7, 3
- Fatty acid elongation: 6, 1
- Inositol phosphate metabolism: 6, 7
- Anthocyanin biosynthesis: 6, 1
- One carbon pool by folate: 6, 5
- Amino sugar and nucleotide sugar metabolism: 6, 7
- Ubiquinone and other terpenoid-quinone biosynthesis: 6, 8
- Carotenoid biosynthesis: 5, 2
- Nicotinate and nicotinamide metabolism: 5, 9
- Fructose and mannose metabolism: 5, 5
- Transport: 5, 37
- Pentose and glucuronate interconversions: 4, 5
- Glycerophospholipid metabolism: 4, 3
- Galactose metabolism: 4, 6
- Tyrosine metabolism: 4, 4
- Glycerolipid metabolism: 4, 7
- Propanoate metabolism: 3, 2
- Streptomycin biosynthesis: 3, 5
- Geraniol degradation: 3, 1
- Pyruvate metabolism: 3, 4
- Porphyrin and chlorophyll metabolism: 3, 3
- Drug metabolism - cytochrome P450: 3, 2
- Lysine biosynthesis: 3, 4
- Glyoxylate and dicarboxylate metabolism: 3, 4
- Flavone and flavonol biosynthesis: 2, 2
- Limonene and pinene degradation: 2, 1
- Methane metabolism: 2, 2
- Fatty Acid Degradation: 2, 3
- D-Glutamine and D-glutamate metabolism: 2, 3
- Riboflavin metabolism: 2, 1
- Peptidoglycan biosynthesis: 2, 3
- Polycyclic aromatic hydrocarbon degradation: 2, 1
- Chloroalkane and chloroalkene degradation: 2, 2
- Butanoate metabolism: 2, 2
- sophoraflavanone G biosynthesis: 2, 2
- Zeatin biosynthesis: 2, 1
- long-chain fatty acid activation: 2, 1
- beta-Alanine metabolism: 2, 4
- superpathway of purines degradation in plants: 1, 1
- (aminomethyl)phosphonate degradation: 1, 1
- Ascorbate and aldarate metabolism: 1, 1
- citrate lyase activation: 1, 3
- Clavulanic acid biosynthesis: 1, 2
- Indole alkaloid biosynthesis: 1, 1
- Taurine and hypotaurine metabolism: 1, 1
- superpathway of chorismate metabolism: 1, 1
- Nitrogen metabolism: 1, 2
- Starch and sucrose metabolism: 1, 1
- Phenylalanine metabolism: 1, 1
- Glutathione metabolism: 1, 3
- heterolactic fermentation: 1, 1
- ATP biosynthesis: 1, 8
- D-Alanine metabolism: 1, 1
- Caprolactam degradation: 1, 1
- Lipopolysaccharide biosynthesis: 1, 2
- aerobic respiration I (cytochrome c): 1, 3
- 4-hydroxyphenylacetate degradation: 1, 1
- Synthesis and degradation of ketone bodies: 1, 2
- Cyanoamino acid metabolism: 1, 1
- ophiobolin F biosynthesis: 1, 2
- enterobacterial common antigen biosynthesis: 1, 3
- Metabolism of xenobiotics by cytochrome P450: 1, 2
- Retinol metabolism: 1, 2
- Carbon fixation in photosynthetic organisms: 1, 2
- Thiamine metabolism: 1, 2
- Lysine degradation: 1, 2
- L-lysine biosynthesis V: 1, 1
- Atrazine degradation: 1, 1
- superpathway of cytosolic glycolysis (plants), pyruvate dehydrogenase and TCA cycle: 1, 2
- Drug metabolism - other enzymes: 1, 1
- superpathway of histidine, purine, and pyrimidine biosynthesis: 1, 4
- sedoheptulose bisphosphate bypass: 1, 1
- pentose phosphate pathway (oxidative branch) I: 1, 2
- 2'-deoxymugineic acid phytosiderophore biosynthesis: 1, 1